Glycolysis/ Gluconeogenesis in Acinetobacter baumannii strain 470.1575
Subsystem of iCN718 strain model 470.1575, a genome-scale metabolic model of Acinetobacter baumannii strain 470.1575. It holds 17 reactions and 28 genes.

- D-Glucose (glc__bD_c) <=> D-Glucose (glc__D_c) in the cytosol. Aldose 1-epimerase (glucose), encoded by ABAYE2829.
- D-Glucose 1-phosphate <=> D-Glucose 6-phosphate in the cytosol. Phosphoglucomutase (EC 5.4.2.2, 5.4.2.5, 5.4.2.8), encoded by ABAYE2928 or ABAYE3800.
- D-Glucose 6-phosphate <=> Beta D glucose 6 phosphate C6H11O9P in the cytosol. Glucose 6 phosphate isomerase (EC 5.1.3.15, 5.3.1.9), encoded by ABAYE3801.
- Beta D glucose 6 phosphate C6H11O9P <=> D-Fructose 6-phosphate in the cytosol. Glucose 6 phosphate isomerase (EC 5.3.1.9), encoded by ABAYE3801.
- D-Glucose 6-phosphate <=> D-Fructose 6-phosphate in the cytosol. Glucose-6-phosphate isomerase (EC 5.3.1.9), encoded by ABAYE3801.
- D-Fructose 1,6-bisphosphate + H2O => D-Fructose 6-phosphate + Phosphate in the cytosol. Fructose-bisphosphatase (EC 3.1.3.11), encoded by ABAYE0899.
- D-Fructose 1,6-bisphosphate <=> Dihydroxyacetone phosphate + Glyceraldehyde 3-phosphate in the cytosol. Fructose-bisphosphate aldolase (EC 4.1.2.13), encoded by ABAYE2088.
- Dihydroxyacetone phosphate <=> Glyceraldehyde 3-phosphate in the cytosol. Triose-phosphate isomerase (EC 5.3.1.1), encoded by ABAYE3443.
- Glyceraldehyde 3-phosphate + NAD+ + Phosphate <=> 3-Phospho-D-glyceroyl phosphate + H+ + NADH in the cytosol. Glyceraldehyde-3-phosphate dehydrogenase (EC 1.2.1.12, 1.2.1.59), encoded by ABAYE0958.
- 3-Phospho-D-glycerate + ATP C10H12N5O13P3 <=> 3-Phospho-D-glyceroyl phosphate + ADP C10H12N5O10P2 in the cytosol. Phosphoglycerate kinase (EC 2.7.2.3), encoded by ABAYE2090.
- D-Glycerate 2-phosphate <=> 3-Phospho-D-glycerate in the cytosol. Phosphoglycerate mutase (EC 5.4.2.1, 5.4.2.11, 5.4.2.12), encoded by ABAYE3537.
- D-Glycerate 2-phosphate <=> H2O + Phosphoenolpyruvate in the cytosol. Enolase (EC 4.2.1.11), encoded by ABAYE1669.
- Ethanol + NAD+ <=> Acetaldehyde + H+ + NADH in the cytosol. Alcohol dehydrogenase (ethanol) (EC 1.1.1.1, 1.1.1.71), encoded by ABAYE0763 or ABAYE1463 or ABAYE1522 or p2ABAYE0004 or p3ABAYE0020 or p3ABAYE0024.
- Acetaldehyde + H2O + NAD+ => Acetate + 2 H+ + NADH in the cytosol. Aldehyde dehydrogenase (acetaldehyde, NAD) (EC 1.2.1.3, 1.2.1.5), encoded by ABAYE1028 or ABAYE1460 or ABAYE2837.
- Acetate + ATP C10H12N5O13P3 + CoA <=> Acetyl-CoA + AMP C10H12N5O7P + Diphosphate in the cytosol. Acetyl-CoA synthetase (EC 6.2.1.1), encoded by ABAYE0179 or ABAYE1413 or ABAYE3766.
- S-Acetyldihydrolipoamide + CoA <=> Acetyl-CoA + Dihydrolipoamide C8H17NOS2 in the cytosol. Pyruvate dehydrogenase (dihydrolipoamide) reversible (EC 2.3.1.12, 2.3.1.168), encoded by ABAYE0158 or ABAYE1946.
- Dihydrolipoamide C8H17NOS2 + NAD+ => H+ + Lipoamide C8H15NOS2 + NADH in the cytosol. Pyruvate dehydrogenase (dihydrolipoamide dehydrogenase) reversible (EC 1.8.1, 1.8.1.4), encoded by ABAYE0505 or ABAYE0782 or ABAYE1945.